Lactobacillus brevis strain A (Tjmoutinho/Lactobacillus): Glyoxylate and dicarboxylate metabolism
Organism: Levilactobacillus brevis
6 reactions and 7 genes.
The model file names no subsystems; reactions are grouped by the subsystem or pathway that their identifiers have in BiGG, VMH, KEGG or MetaCyc, so a group may be only a fragment of its pathway.

- NAD + Glycerate <=> NADH + H+ + Tartronate semialdehyde in the cytosol. (R)-Glycerate:NAD+ oxidoreductase (EC 1.1.1.60), encoded by 1580_._130_._peg_._355 or 1580_._130_._peg_._355.
- NADP + Glycerate <=> NADPH + H+ + Tartronate semialdehyde in the cytosol. (R)-Glycerate:NADP+ oxidoreductase (EC 1.1.1.60), encoded by 1580_._130_._peg_._355 or 1580_._130_._peg_._355.
- NADP + Glycolate <=> NADPH + Glyoxalate + H+ in the cytosol. Glycolate:NADP+ oxidoreductase (EC 1.1.1.26, 1.1.1.79), encoded by (1580_._130_._peg_._1489 or 1580_._130_._peg_._2711) and (1580_._130_._peg_._1489 or 1580_._130_._peg_._2711).
- NAD + Glycolate <=> NADH + Glyoxalate + H+ in the cytosol. Glycolate:NAD+ oxidoreductase (EC 1.1.1.26, 1.1.1.29, 1.1.99.14), encoded by ((1580_._130_._peg_._1489 or 1580_._130_._peg_._2711) and (1580_._130_._peg_._1489 or 1580_._130_._peg_._2711)) or (1580_._130_._peg_._1489 or 1580_._130_._peg_._2711).
- 4-Hydroxy-2-oxoglutarate <=> Pyruvate + Glyoxalate in the cytosol. 4-hydroxy-2-oxoglutarate glyoxylate-lyase (pyruvate-forming) (EC 4.1.3.16, 4.1.3.42), encoded by ((1580_._130_._peg_._1296 or 1580_._130_._peg_._600) and (1580_._130_._peg_._1296 or 1580_._130_._peg_._600)) or (1580_._130_._peg_._1296 or 1580_._130_._peg_._600).
- H+ + Hydroxypyruvate <=> CO2 + Glycolaldehyde in the cytosol. hydroxypyruvate carboxy-lyase (glycolaldehyde-forming) (EC 4.1.1.40), encoded by 1580_._130_._peg_._945 or 1580_._130_._peg_._946.